One subsystem of complete metabolite info (LewisLabUCSD/celegans_reconciliation), a genome-scale metabolic model of an organism or community that the file does not name: 3 reactions and 5 genes.

- Carbonic acid [mitochondrion] + pail [nucleus] => 1D myo Inositol 1 3 4 5 tetrakisphosphate C6H8O18P4 [nucleus] + 12dag [cytosol]. 1-phosphatidylinositol-4,5-bisphosphate phosphodiesterase (EC 3.1.4.11), encoded by (egl-8) or (plc-1) or (plc-2) or (plc-4) or (plc-3). PMID 15958491, 19747540, 19923421, 19730689, 15194811, 16186564, 18369461. proteins: MONOMER909-1721, MONOMER909-327, Y75B12B.6, R05G6.8, T01E8.3
- Carbonic acid [extracellular space] + pail [nucleus] => 1D myo Inositol 1 3 4 5 tetrakisphosphate C6H8O18P4 [cytosol] + 12dag [cytosol]. 1-phosphatidylinositol-4,5-bisphosphate phosphodiesterase (EC 3.1.4.11), encoded by plc-3. PMID 19923421, 19730689, 15194811, 16186564, 18369461. proteins: T01E8.3
- h_i [cytosol] + pail [nucleus] => 1D myo Inositol 1 3 4 5 6 pentakisphosphate C6H7O21P5 [nucleus] + 12dag [cytosol]. 1-phosphatidylinositol-4,5-bisphosphate phosphodiesterase (EC 3.1.4.11), encoded by (egl-8) or (plc-2) or (plc-4). PMID 15958491, 19747540. proteins: MONOMER909-1721, Y75B12B.6, R05G6.8

Genes: egl-8, plc-1, plc-2, plc-4, plc-3

Subsystem: inositol phosphate metabolism, phospholipases